Phenylpropanoid biosynthesis in Escherichia coli EC1864
Subsystem of AGORA2 Escherichia coli EC1864, a genome-scale metabolic model of Escherichia coli EC1864, version 2.01. It holds 4 reactions and 2 genes.

1. Coniferyl aldehyde:NADP oxidoreductase
   Coniferaldehyde + Water + Nicotinamide adenine dinucleotide phosphate <-> Ferulate + 2 proton + Nicotinamide adenine dinucleotide phosphate - reduced  (cytosol)
   Genes: ECEC1864_RS16680 or WP_001299679.1

2. Coniferyl aldehyde:NAD oxidoreductase
   Coniferaldehyde + Water + Nicotinamide adenine dinucleotide <-> Ferulate + 2 proton + Nicotinamide adenine dinucleotide - reduced  (cytosol)
   Genes: WP_001299679.1 or ECEC1864_RS16680

3. sinapoyl aldehyde:NADP oxidoreductase
   Water + Nicotinamide adenine dinucleotide phosphate + Sinapaldehyde <-> 2 proton + Nicotinamide adenine dinucleotide phosphate - reduced + Sinapate  (cytosol)
   Genes: WP_001299679.1 or ECEC1864_RS16680

4. sinapoyl aldehyde:NAD oxidoreductase
   Water + Nicotinamide adenine dinucleotide + Sinapaldehyde <-> 2 proton + Nicotinamide adenine dinucleotide - reduced + Sinapate  (cytosol)
   Genes: WP_001299679.1 or ECEC1864_RS16680